Acarbose and validamycin biosynthesis - Saccharolobus islandicus Y.G.57.14
KEGG pathway siy00525
Organism: Saccharolobus islandicus Y.G.57.14 (Prokaryotes > Archaea > Thermoproteota > Saccharolobus)
Projected from a reference pathway through KEGG orthologs, so not all of it need apply to this organism.
Class: Metabolism > Biosynthesis of other secondary metabolites

## Reactions
  D-Glucose 1-phosphate => dTDP-glucose. dTTP + D-Glucose 1-phosphate <=> Diphosphate + dTDP-glucose (R02328, EC 2.7.7.24). Catalysed by glucose-1-phosphate thymidylyltransferase: YG5714_1840, YG5714_0665, YG5714_0572; UDP-N-acetylglucosamine diphosphorylase / glucose-1-phosphate thymidylyltransferase / UDP-N-acetylgalactosamine diphosphorylase / glucosamine-1-phosphate N-acetyltransferase / galactosamine-1-phosphate N-acetyltransferase: YG5714_1392.
  dTDP-glucose => dTDP-4-oxo-6-deoxy-D-glucose. dTDP-glucose <=> dTDP-4-oxo-6-deoxy-D-glucose + H2O (R06513, EC 4.2.1.46). Catalysed by dTDP-glucose 4,6-dehydratase: YG5714_0664, YG5714_0571.
